Purine and Pyrimidine Biosynthesis in Escherichia coli str. K-12 substr. MG1655
Subsystem of glu_ana (SBRG/MetPath), a genome-scale metabolic model of Escherichia coli str. K-12 substr. MG1655. It holds 25 reactions and 22 genes.

1. Phosphoribosylaminoimidazole carboxylase (mutase rxn) (AIRC3), EC 5.4.99.18
   5-amino-1-(5-phospho-D-ribosyl)imidazole-4-carboxylate <=> 5-phosphoribosyl-5-carboxyaminoimidazole  (cytosol)
   Genes: purE

2. Aspartate carbamoyltransferase (ASPCT), EC 2.1.3.2
   L-Aspartate + Carbamoyl phosphate => N-Carbamoyl-L-aspartate + H+ + Phosphate  (cytosol)
   Genes: (pyrI and pyrB) or pyrB

3. Dihydroorotase (DHORTS), EC 3.5.2.3
   (S)-Dihydroorotate + H2O <=> N-Carbamoyl-L-aspartate + H+  (cytosol)
   Genes: pyrC

4. CTP synthase (glutamine) (CTPS2), EC 6.3.4.2
   ATP + L-Glutamine + H2O + UTP => ADP + CTP + L-Glutamate + 2 H+ + Phosphate  (cytosol)
   Genes: pyrG

5. Dihydoorotic acid dehydrogenase (quinone8) (DHORD2)
   (S)-Dihydroorotate + Ubiquinone-8 => Orotate + Ubiquinol-8  (cytosol)
   Genes: pyrD

6. Orotate phosphoribosyltransferase (ORPT), EC 2.4.2.10
   Orotidine 5'-phosphate + Diphosphate <=> Orotate + 5-Phospho-alpha-D-ribose 1-diphosphate  (cytosol)
   Genes: pyrE

7. Glutamine phosphoribosyldiphosphate amidotransferase (GLUPRT), EC 2.4.2.14
   L-Glutamine + H2O + 5-Phospho-alpha-D-ribose 1-diphosphate => L-Glutamate + Diphosphate + 5-Phospho-beta-D-ribosylamine  (cytosol)
   Genes: purF

8. Phosphoribosylglycinamide synthase (PRAGSr), EC 6.3.4.13
   ATP + Glycine + 5-Phospho-beta-D-ribosylamine <=> ADP + N1-(5-Phospho-D-ribosyl)glycinamide + H+ + Phosphate  (cytosol)
   Genes: purD

9. Phosphoribosylglycinamide formyltransferase (GARFT), EC 2.1.2.2
   10-Formyltetrahydrofolate + N1-(5-Phospho-D-ribosyl)glycinamide <=> N2-Formyl-N1-(5-phospho-D-ribosyl)glycinamide + H+ + 5,6,7,8-Tetrahydrofolate  (cytosol)
   Genes: purN

10. Phosphoribosylformylglycinamidine synthase (PRFGS), EC 6.3.5.3
   ATP + N2-Formyl-N1-(5-phospho-D-ribosyl)glycinamide + L-Glutamine + H2O => ADP + 2-(Formamido)-N1-(5-phospho-D-ribosyl)acetamidine + L-Glutamate + H+ + Phosphate  (cytosol)
   Genes: purL

11. Phosphoribosylaminoimidazole synthase (PRAIS), EC 6.3.3.1
   ATP + 2-(Formamido)-N1-(5-phospho-D-ribosyl)acetamidine => ADP + 5-amino-1-(5-phospho-D-ribosyl)imidazole + 2 H+ + Phosphate  (cytosol)
   Genes: purM

12. Phosphoribosylaminoimidazole carboxylase (AIRC2), EC 6.3.4.18
   5-amino-1-(5-phospho-D-ribosyl)imidazole + ATP + Bicarbonate => 5-phosphoribosyl-5-carboxyaminoimidazole + ADP + H+ + Phosphate  (cytosol)
   Genes: purK

13. Phosphoribosylaminoimidazolecarboxamide formyltransferase (AICART), EC 2.1.2.3
   10-Formyltetrahydrofolate + 5-Amino-1-(5-Phospho-D-ribosyl)imidazole-4-carboxamide <=> 5-Formamido-1-(5-phospho-D-ribosyl)imidazole-4-carboxamide + 5,6,7,8-Tetrahydrofolate  (cytosol)
   Genes: purH

14. IMP cyclohydrolase (IMPC), EC 2.1.2.3, 3.5.4.10
   H2O + IMP <=> 5-Formamido-1-(5-phospho-D-ribosyl)imidazole-4-carboxamide  (cytosol)
   Genes: purH

15. GAR transformylase-T (GART), EC 2.1.2, 2.1.2.-
   ATP + Formate + N1-(5-Phospho-D-ribosyl)glycinamide => ADP + N2-Formyl-N1-(5-phospho-D-ribosyl)glycinamide + H+ + Phosphate  (cytosol)
   Genes: purT

16. Dihydroorotic acid (menaquinone-8) (DHORD5)
   (S)-Dihydroorotate + Menaquinone 8 => Menaquinol 8 + Orotate  (cytosol)
   Genes: pyrD

17. Orotidine-5'-phosphate decarboxylase (OMPDC), EC 4.1.1.23
   H+ + Orotidine 5'-phosphate => CO2 + UMP  (cytosol)
   Genes: pyrF

18. Phosphoribosylaminoimidazolesuccinocarboxamide synthase (PRASCSi), EC 6.3.2.6
   5-amino-1-(5-phospho-D-ribosyl)imidazole-4-carboxylate + L-Aspartate + ATP => (S)-2-[5-Amino-1-(5-phospho-D-ribosyl)imidazole-4-carboxamido]succinate + ADP + H+ + Phosphate  (cytosol)
   Genes: purC

19. Adenylosuccinate lyase (ADSL2r), EC 4.3.2.2
   (S)-2-[5-Amino-1-(5-phospho-D-ribosyl)imidazole-4-carboxamido]succinate <=> 5-Amino-1-(5-Phospho-D-ribosyl)imidazole-4-carboxamide + Fumarate  (cytosol)
   Genes: purB

20. Adenylsuccinate lyase (ADSL1r), EC 4.3.2.2
   N6-(1,2-Dicarboxyethyl)-AMP <=> AMP + Fumarate  (cytosol)
   Genes: purB

21. Fumarate dependent DHORD (DHORDfum), EC 1.3.98.1
   (S)-Dihydroorotate + Fumarate => Orotate + Succinate  (cytosol)

22. Adenylosuccinate synthase (ADSS), EC 6.3.4.4
   L-Aspartate + GTP + IMP => N6-(1,2-Dicarboxyethyl)-AMP + GDP + 2 H+ + Phosphate  (cytosol)
   Genes: purA

23. GMP reductase (GMPR), EC 1.7.1.7
   GMP + 2 H+ + NADPH => IMP + NADP+ + Ammonium  (cytosol)
   Genes: guaC

24. IMP dehydrogenase (IMPD), EC 1.1.1.205
   H2O + IMP + NAD+ => H+ + NADH + Xanthosine 5'-phosphate  (cytosol)
   Genes: guaB

25. GMP synthase (GMPS2), EC 6.3.5.2
   ATP + L-Glutamine + H2O + Xanthosine 5'-phosphate => AMP + L-Glutamate + GMP + 2 H+ + Diphosphate  (cytosol)
   Genes: guaA